Pentose phosphate pathway in Actinobacillus pleuropneumoniae serovar 1 str 4074
Subsystem of AGORA2 Actinobacillus pleuropneumoniae serovar 1 str 4074, a genome-scale metabolic model of Actinobacillus pleuropneumoniae serovar 1 str 4074, version 2.01. It holds 22 reactions and 25 genes.

1. Deoxyribokinase, EC 2.7.1.15
   ATP + 2-deoxy-D-ribose => 2-deoxy-D-ribose 5-phosphate(2-) + ADP + H+  (cytosol)
   Genes: APPSER1_RS08890 or rbsK

2. 2-Deoxy-D-ribose-5-phosphate acetaldehyde-lyase, EC 4.1.2.4
   2-deoxy-D-ribose 5-phosphate(2-) <=> Acetaldehyde + Glyceraldehyde 3-phosphate  (cytosol)
   Genes: DRF63_RS00180 or APPSER1_RS05495

3. 2-dehydro-3-deoxy-D-gluconate-6-phosphate, EC 4.1.2.14
   2-Dehydro-3-deoxy-D-gluconate 6-phosphate <=> Glyceraldehyde 3-phosphate + Pyruvate  (cytosol)
   Genes: 228399.5.1131_1.peg

4. Transaldolase, EC 2.2.1.2
   Glyceraldehyde 3-phosphate + Sedoheptulose 7-phosphate <=> D-Erythrose 4-phosphate + D-Fructose 6-phosphate  (cytosol)
   Genes: 228399.5.77_41.peg

5. Sedoheptulose 1,7-bisphosphate D-glyceraldehyde-3-phosphate-lyase, EC 4.1.2.13
   Sedoheptulose 1,7-bisphosphate <=> Dihydroxyacetone phosphate + D-Erythrose 4-phosphate  (cytosol)
   Genes: APPSER1_RS06705

6. Transketolase, EC 2.2.1.1
   D-Erythrose 4-phosphate + D-xylulose 5-phosphate(2-) <=> D-Fructose 6-phosphate + Glyceraldehyde 3-phosphate  (cytosol)
   Genes: 228399.5.1097_42.peg

7. D-xylulose-5-phosphate:thiamin diphosphate glycolaldehydetransferase
   H+ + Thiamine diphosphate + D-xylulose 5-phosphate(2-) <=> alpha,beta-Dihydroxyethyl-ThDP + Glyceraldehyde 3-phosphate  (cytosol)
   Genes: dxs

8. Transketolase, EC 2.2.1.1
   alpha-D-Ribose 5-phosphate + D-xylulose 5-phosphate(2-) <=> Glyceraldehyde 3-phosphate + Sedoheptulose 7-phosphate  (cytosol)
   Genes: 228399.5.1097_42.peg

9. ATPSedoheptulose 7-phosphate 1-phosphotransferase, EC 2.7.1.11
   ATP + Sedoheptulose 7-phosphate => ADP + H+ + Sedoheptulose 1,7-bisphosphate  (cytosol)
   Genes: APPSER1_RS06060

10. 2-Deoxy-D-Ribose 1-Phosphate 1, 5-Phosphomutase Ec:5.4.2.7
   2-Deoxy-D-ribose 1-phosphate <=> 2-deoxy-D-ribose 5-phosphate(2-)  (cytosol)
   Genes: APPSER1_RS03565

11. D-Glucono-1,5-lactone lactonohydrolase, EC 3.1.1.17
   Gluconolactone + H2O <=> D-gluconate + H+  (cytosol)
   Genes: WP_005598895.1 or APPSER1_RS08360

12. gluconokinase, EC 2.7.1.12
   ATP + D-gluconate => 6-Phospho-D-gluconate + ADP + H+  (cytosol)
   Genes: APPSER1_RS08855 or APPSER1_RS08855

13. Phosphogluconate Dehydrogenase, EC 1.1.1.351, 1.1.1.44
   6-Phospho-D-gluconate + NADP+ => CO2 + NADPH + D-ribulose 5-phosphate(2-)  (cytosol)
   Genes: 228399.5.1436_18.peg

14. Ribulose 5-Phosphate 3-Epimerase, EC 5.1.3.1
   D-ribulose 5-phosphate(2-) <=> D-xylulose 5-phosphate(2-)  (cytosol)
   Genes: (rpe or APPSER1_RS09645) or (APPSER1_RS07790 or rfbC)

15. beta-D-Glucose-6-phosphateNADP+ 1-oxoreductase, EC 1.1.1.49
   beta-D-glucose 6-phosphate + NADP+ <=> 6-phospho-D-glucono-1,5-lactone + H+ + NADPH  (cytosol)
   Genes: 228399.5.1442_46.peg

16. 6-Phosphogluconolactonase, EC 3.1.1.31
   6-phospho-D-glucono-1,5-lactone + H2O => 6-Phospho-D-gluconate + H+  (cytosol)
   Genes: 228399.5.1441_31.peg

17. glucose 6-phosphate dehydrogenase
   D-Glucose 6-phosphate + NADP+ => 6-phospho-D-glucono-1,5-lactone + H+ + NADPH  (cytosol)
   Genes: 228399.5.1442_46.peg

18. ATP:Sedoheptulose 1-Phosphotransferase, EC 2.7.1.3
   Sedoheptulose + ATP <=> Sedoheptulose 1-phosphate + ADP + H+  (cytosol)
   Genes: APPSER1_RS08050

19. Phosphopentomutase, EC 5.4.2.-, 5.4.2.2, 5.4.2.7
   alpha-D-Ribose 1-phosphate <=> alpha-D-Ribose 5-phosphate  (cytosol)
   Genes: APPSER1_RS03565

20. Phosphoribosylpyrophosphate Synthetase, EC 2.7.6.1
   ATP + alpha-D-Ribose 5-phosphate <=> AMP + H+ + 5-Phospho-alpha-D-ribose 1-diphosphate  (cytosol)
   Genes: DRF63_RS04140 or APPSER1_RS04090

21. Ribokinase, EC 2.7.1.15
   ATP + D-ribose => ADP + H+ + alpha-D-Ribose 5-phosphate  (cytosol)
   Genes: rbsK or APPSER1_RS08890

22. Xylulokinase, EC 2.7.1.17
   ATP + D-xylulose => ADP + H+ + D-xylulose 5-phosphate(2-)  (cytosol)
   Genes: APPSER1_RS10095